Biosynthesis of nucleotide sugars - Kitasatospora sp. MMS16-BH015
KEGG pathway kit01250
Organism: Kitasatospora sp. MMS16-BH015 (Prokaryotes > Bacteria > Actinomycetota > Kitasatospora)
Projected from a reference pathway through KEGG orthologs, so not all of it need apply to this organism.
Only part of this genome's gene assignments is listed here.
Class: Pathway map

UDP-MurNAc biosynthesis, Fru-6P => UDP-MurNAc (module M00995, complete in this genome)
(1) D-Fructose 6-phosphate => D-Glucosamine 6-phosphate. L-Glutamine + D-Fructose 6-phosphate <=> L-Glutamate + D-Glucosamine 6-phosphate (R00768, EC 2.6.1.16). Catalysed by glutamine---fructose-6-phosphate transaminase (isomerizing): CFP65_0722, CFP65_2923, CFP65_4904, CFP65_6906.
(2) D-Glucosamine 6-phosphate => alpha-D-Glucosamine 1-phosphate. alpha-D-Glucosamine 1-phosphate <=> D-Glucosamine 6-phosphate (R02060, EC 5.4.2.10). Catalysed by phosphoglucosamine mutase: CFP65_2925.
(3) alpha-D-Glucosamine 1-phosphate => N-Acetyl-alpha-D-glucosamine 1-phosphate. Acetyl-CoA + alpha-D-Glucosamine 1-phosphate <=> CoA + N-Acetyl-alpha-D-glucosamine 1-phosphate (R05332, EC 2.3.1.157). Catalysed by bifunctional UDP-N-acetylglucosamine pyrophosphorylase / glucosamine-1-phosphate N-acetyltransferase: CFP65_4624.
(4) N-Acetyl-alpha-D-glucosamine 1-phosphate => UDP-N-acetyl-alpha-D-glucosamine. UTP + N-Acetyl-alpha-D-glucosamine 1-phosphate <=> Diphosphate + UDP-N-acetyl-alpha-D-glucosamine (R00416, EC 2.7.7.23). Catalysed by bifunctional UDP-N-acetylglucosamine pyrophosphorylase / glucosamine-1-phosphate N-acetyltransferase: CFP65_4624.
(5) UDP-N-acetyl-alpha-D-glucosamine => UDP-N-acetyl-3-(1-carboxyvinyl)-D-glucosamine. Phosphoenolpyruvate + UDP-N-acetyl-alpha-D-glucosamine <=> UDP-N-acetyl-3-(1-carboxyvinyl)-D-glucosamine + Orthophosphate (R00660, EC 2.5.1.7). Catalysed by UDP-N-acetylglucosamine 1-carboxyvinyltransferase: CFP65_2684, CFP65_3475, CFP65_4462, CFP65_7591.
(6) UDP-N-acetyl-3-(1-carboxyvinyl)-D-glucosamine => UDP-N-acetylmuramate. UDP-N-acetylmuramate + NAD+ <=> UDP-N-acetyl-3-(1-carboxyvinyl)-D-glucosamine + NADH + H+ (R03191, EC 1.3.1.98). Catalysed by UDP-N-acetylmuramate dehydrogenase: CFP65_3001. Alternatively: UDP-N-acetylmuramate + NADP+ <=> UDP-N-acetyl-3-(1-carboxyvinyl)-D-glucosamine + NADPH + H+ (R03192, EC 1.3.1.98). Catalysed by UDP-N-acetylmuramate dehydrogenase: CFP65_3001.

dTDP-L-Rha biosynthesis, Glc-1P => dTDP-L-Rha (module M00793, complete in this genome)
(1) D-Glucose 1-phosphate => dTDP-glucose. dTTP + D-Glucose 1-phosphate <=> Diphosphate + dTDP-glucose (R02328, EC 2.7.7.24). Catalysed by glucose-1-phosphate thymidylyltransferase: CFP65_2970.
(2) dTDP-glucose => dTDP-4-oxo-6-deoxy-D-glucose. dTDP-glucose <=> dTDP-4-oxo-6-deoxy-D-glucose + H2O (R06513, EC 4.2.1.46). Catalysed by dTDP-glucose 4,6-dehydratase: CFP65_2969, CFP65_5836.
(3) dTDP-4-oxo-6-deoxy-D-glucose <=> dTDP-4-dehydro-beta-L-rhamnose (R06514, EC 5.1.3.13). Catalysed by dTDP-4-dehydrorhamnose 3,5-epimerase: CFP65_2971.
(4) dTDP-4-dehydro-beta-L-rhamnose => dTDP-L-rhamnose. dTDP-L-rhamnose + NADP+ <=> dTDP-4-dehydro-beta-L-rhamnose + NADPH + H+ (R02777, EC 1.1.1.133). Catalysed by dTDP-4-dehydrorhamnose reductase: CFP65_2968.

GDP-Man biosynthesis, Fru-6P => GDP-Man (module M01000, complete in this genome)
(1) D-Fructose 6-phosphate <=> D-Mannose 6-phosphate. D-Mannose 6-phosphate <=> D-Fructose 6-phosphate (R00772, EC 5.3.1.8). Catalysed by mannose-6-phosphate isomerase: CFP65_3732.
(2) D-Mannose 6-phosphate <=> D-Mannose 1-phosphate (R01818, EC 5.4.2.8). Catalysed by phosphomannomutase: CFP65_2732, CFP65_2790, CFP65_3731; mannose-1-phosphate guanylyltransferase / phosphomannomutase: CFP65_6774.
(3) D-Mannose 1-phosphate => GDP-mannose. GTP + D-Mannose 1-phosphate <=> Diphosphate + GDP-mannose (R00885, EC 2.7.7.13). Catalysed by mannose-1-phosphate guanylyltransferase: CFP65_3648, CFP65_5843; mannose-1-phosphate guanylyltransferase / phosphomannomutase: CFP65_6774.

UDP-Gal biosynthesis, Gal => UDP-Gal (module M00554, complete in this genome)
(1) alpha-D-Galactose => alpha-D-Galactose 1-phosphate. ATP + alpha-D-Galactose <=> ADP + alpha-D-Galactose 1-phosphate (R01092, EC 2.7.1.6). Catalysed by galactokinase: CFP65_4612, CFP65_5854.
(2) alpha-D-Galactose 1-phosphate => UDP-alpha-D-galactose. UDP-glucose + alpha-D-Galactose 1-phosphate <=> D-Glucose 1-phosphate + UDP-alpha-D-galactose (R00955, EC 2.7.7.12). Catalysed by UDPglucose--hexose-1-phosphate uridylyltransferase: CFP65_4610.

UDP-Glc biosynthesis, Glc => UDP-Glc (module M00549, partly present)
(1) alpha-D-Glucose => alpha-D-Glucose 6-phosphate. ATP + alpha-D-Glucose <=> ADP + alpha-D-Glucose 6-phosphate (R01786, EC 2.7.1.2). Catalysed by glucokinase: CFP65_1918, CFP65_4367, CFP65_5839, CFP65_6383, CFP65_7396, CFP65_7576. Alternatively: Polyphosphate + alpha-D-Glucose <=> Polyphosphate + alpha-D-Glucose 6-phosphate (R02189, EC 2.7.1.63). Catalysed by polyphosphate glucokinase: CFP65_4748.
(2) alpha-D-Glucose 6-phosphate => D-Glucose 1-phosphate. Reaction R00959.
(3) D-Glucose 1-phosphate => UDP-glucose. UTP + D-Glucose 1-phosphate <=> Diphosphate + UDP-glucose (R00289, EC 2.7.7.9). Catalysed by UTP--glucose-1-phosphate uridylyltransferase: CFP65_4538.

Further reactions
  UDP-N-acetyl-alpha-D-glucosamine => UDP-N-acetyl-2-amino-2-deoxy-D-glucuronate. UDP-N-acetyl-alpha-D-glucosamine + 2 NAD+ + H2O <=> UDP-N-acetyl-2-amino-2-deoxy-D-glucuronate + 2 NADH + 2 H+ (R00421, EC 1.1.1.136). Catalysed by UDP-N-acetyl-D-glucosamine dehydrogenase: CFP65_3484, CFP65_5718, CFP65_6476.
  UDP-2-acetamido-3-amino-2,3-dideoxy-alpha-D-glucuronate => UDP-2,3-diacetamido-2,3-dideoxy-alpha-D-glucuronate. Acetyl-CoA + UDP-2-acetamido-3-amino-2,3-dideoxy-alpha-D-glucuronate <=> CoA + UDP-2,3-diacetamido-2,3-dideoxy-alpha-D-glucuronate (R10100, EC 2.3.1.201). Catalysed by UDP-2-acetamido-3-amino-2,3-dideoxy-glucuronate N-acetyltransferase: CFP65_2748.
  3-Deoxy-D-manno-octulosonate => CMP-3-deoxy-D-manno-octulosonate. CTP + 3-Deoxy-D-manno-octulosonate <=> Diphosphate + CMP-3-deoxy-D-manno-octulosonate (R03351, EC 2.7.7.38). Catalysed by 3-deoxy-manno-octulosonate cytidylyltransferase (CMP-KDO synthetase): CFP65_0797.
  UDP-glucose => UDP-glucuronate. UDP-glucose + H2O + 2 NAD+ <=> UDP-glucuronate + 2 NADH + 2 H+ (R00286, EC 1.1.1.22). Catalysed by UDPglucose 6-dehydrogenase: CFP65_2755.
  UDP-N-acetyl-alpha-D-glucosamine <=> UDP-N-acetyl-D-mannosamine (R00420, EC 5.1.3.14). Catalysed by UDP-N-acetylglucosamine 2-epimerase (non-hydrolysing): CFP65_2384.
  UDP-glucose <=> UDP-alpha-D-galactose (R00291, EC 5.1.3.2). Catalysed by UDP-glucose 4-epimerase: CFP65_3156, CFP65_4391, CFP65_4611, CFP65_4635, CFP65_6682.
  dTDP-6-deoxy-beta-L-talose <=> dTDP-L-rhamnose (R10279, EC 5.1.3.25). Catalysed by dTDP-L-rhamnose 4-epimerase: CFP65_0459.
  alpha-D-Glucose 6-phosphate <=> D-Fructose 6-phosphate (R13199, EC 5.3.1.9). Catalysed by glucose-6-phosphate isomerase: CFP65_2520.
  D-Fructose => D-Fructose 6-phosphate. ATP + D-Fructose <=> ADP + D-Fructose 6-phosphate (R00760, EC 2.7.1.4). Catalysed by fructokinase: CFP65_3234.

Modules complete in this genome
  UDP-Gal biosynthesis, Gal => UDP-Gal (M00554)
  dTDP-L-Rha biosynthesis, Glc-1P => dTDP-L-Rha (M00793)
  UDP-GlcNAc biosynthesis, prokaryotes, Fru-6P => UDP-GlcNAc (M00909)
  UDP-MurNAc biosynthesis, Fru-6P => UDP-MurNAc (M00995)
  GDP-Man biosynthesis, Fru-6P => GDP-Man (M01000)
